Cardiolipin Biosynthesis CL(i-12:0/16:0/a-17:0/a-21:0) (SMP0235270)

Organism: Homo sapiens
Category: Metabolite Pathway / Metabolic

Description
Cardiolipin (CL) is an important component of the inner mitochondrial membrane where it constitutes about 20% of the total lipid composition. It is essential for the optimal function of numerous enzymes that are involved in mitochondrial energy metabolism (Wikipedia). Cardiolipin biosynthesis occurs mainly in the mitochondria, but there also exists an alternative synthesis route for CDP-diacylglycerol that takes place in the endoplasmic reticulum. This second route may supplement this pathway. All membrane-localized enzymes are coloured dark green in the image. First, dihydroxyacetone phosphate (or glycerone phosphate) from glycolysis is used by the cytosolic enzyme glycerol-3-phosphate dehydrogenase [NAD(+)] to synthesize sn-glycerol 3-phosphate. Second, the mitochondrial outer membrane enzyme glycerol-3-phosphate acyltransferase esterifies an acyl-group to the sn-1 position of sn-glycerol 3-phosphate to form 1-acyl-sn-glycerol 3-phosphate (lysophosphatidic acid or LPA). Third, the enzyme 1-acyl-sn-glycerol-3-phosphate acyltransferase converts LPA into phosphatidic acid (PA or 1,2-diacyl-sn-glycerol 3-phosphate) by esterifying an acyl-group to the sn-2 position of the glycerol backbone. PA is then transferred to the inner mitochondrial membrane to continue cardiolipin synthesis. Fourth, magnesium-dependent phosphatidate cytidylyltransferase catalyzes the conversion of PA into CDP-diacylglycerol. Fifth, CDP-diacylglycerol--glycerol-3-phosphate 3-phosphatidyltransferase synthesizes phosphatidylglycerophosphate (PGP). Sixth, phosphatidylglycerophosphatase and protein-tyrosine phosphatase dephosphorylates PGP to form phosphatidylglycerol (PG). Last, cardiolipin synthase catalyzes the synthesis of cardiolipin by transferring a phosphatidyl group from a second CDP-diacylglycerol to PG. It requires a divalent metal cation cofactor.

Reactions among these elements
1. Dihydroxyacetone phosphate + NADH => Glycerol 3-phosphate + NAD; catalyst: Glycerol-3-phosphate dehydrogenase [NAD(+)], cytoplasmic (GPD1)
2. Isododecanoyl-CoA + Glycerol 3-phosphate => Coenzyme A + LysoPA(i-12:0/0:0); catalyst: Glycerol-3-phosphate acyltransferase (GPAM)

Proteins
Glycerol-3-phosphate dehydrogenase [NAD(+)], cytoplasmic (GPD1, P21695); 1-Acyl-sn-glycerol-3-phosphate acyltransferase epsilon (AGPAT5, Q9NUQ2); Phosphatidate cytidylyltransferase 2 (CDS2, O95674); CDP-diacylglycerol--glycerol-3-phosphate 3-phosphatidyltransferase, mitochondrial (PGS1, Q32NB8); Phosphatidylglycerophosphatase and protein-tyrosine phosphatase 1 (PTPMT1, Q8WUK0); Cardiolipin synthase (CRLS1, Q9UJA2); Glycerol-3-phosphate acyltransferase

Genes in the diagram
GPAM

Metabolites
CDP-DG(a-17:0/a-21:0); Coenzyme A; Cytidine monophosphate; Cytidine triphosphate; Dihydroxyacetone phosphate; Glycerol 3-phosphate; Hydrogen Ion; Isododecanoyl-CoA; LysoPA(i-12:0/0:0); NAD; NADH; PG(16:0/16:0); Phosphate; Pyrophosphate; Water

References
PMID 16678169, PMID 21173190, PMID 22409430, PMID 16460752, PMID 24549054, PMID 7772607, PMID 14702039, PMID 17974005